Roseibacterium-elongatum (paromita98/RECONSTRUCTION-OF-GENOME-SCALE-METABOLIC-MODEL): L-methionine degradation III
Organism: Roseicyclus elongatus
18 reactions and 2 genes.

reaction | equation | compartment | EC | gene rule | PMID
pyruvate:thiamin diphosphate acetaldehydetransferase (decarboxylating) | H+ + Pyruvate + TPP -> CO2 + 2-Hydroxyethyl-ThPP | cytosol | 2.2.1.6, 4.1.3.18 | NZ_CP004372_1_2994603_2996321 | -
Ethanol:NAD+ oxidoreductase | NAD + Ethanol <-> H+ + NADH + Acetaldehyde | cytosol | 1.1.1.1 | - | -
Glycerol:NAD+ oxidoreductase | NAD + Glycerol <-> H+ + NADH + D-Glyceraldehyde | cytosol | 1.1.1.1 | - | -
Retinol:NAD+ oxidoreductase | NAD + Retinol <-> H+ + NADH + Retinal | cytosol | 1.1.1.105 | NZ_CP004372_1_1499462_1498662 | -
Propane-1,3-diol:NAD+ 1-oxidoreductase | H+ + NADH + Propanal <-> NAD + Optal | cytosol | 1.1.1.1 | - | -
Phenylethylalcohol:NAD+ oxidoreductase | NAD + 2-phenylethanol <-> H+ + NADH + alpha-Tolualdehyde | cytosol | 1.1.1.1 | - | -
4-Hydroxyphenylethanol:NAD+ oxidoreductase | NAD + Tyrosol <-> H+ + NADH + 4-Hydroxyphenylacetaldehyde | cytosol | 1.1.1.1 | - | -
rxn03282 | NAD + 5beta-Cholestane-3alpha,7alpha,26-triol <-> H+ + NADH + 3alpha,7alpha-Dihydroxy-5beta-cholestan-26-al | cytosol | 1.1.1.1 | - | -
3,4-Dihydroxyphenylethyleneglycol:NAD+ oxidoreductase | NAD + 3,4-Dihydroxyphenylethyleneglycol <-> H+ + NADH + 3,4-Dihydroxymandelaldehyde | cytosol | 1.1.1.1 | - | -
3-Methylbutanol:NAD(P) oxidoreductase | NAD + Isoamyl alcohol <-> H+ + NADH + 3-Methylbutanal | cytosol | 1.1.1.1 | - | -
1-hydroxymethylnaphthalene:NAD+ oxidoreductase | NAD + 1-Naphthalenemethanol <-> H+ + NADH + 1-Naphthaldehyde | cytosol | 1.1.1.1 | - | -
(2-naphthyl)methanol:NAD+ oxidoreductase | NAD + (2-Naphthyl)methanol <-> H+ + NADH + 2-Naphthaldehyde | cytosol | 1.1.1.1 | - | -
Trichloroethanol:NAD+ oxidoreductase | H+ + NADH + Chloral hydrate -> H2O + NAD + Trichloroethanol | cytosol | 1.1.1.1 | - | -
alcophosphamide:NAD+ oxidoreductase | H+ + NADH + Aldophosphamide <-> NAD + Alcophosphamide | cytosol | 1.1.1.1 | - | -
2-phenyl-1,3-propanediol monocarbamate:NAD+ oxidoreductase | NAD + 2-Phenyl-1,3-propanediol monocarbamate <-> H+ + NADH + 3-Carbamoyl-2-phenylpropionaldehyde | cytosol | 1.1.1.1 | - | -
4-hydroxy-5-phenyltetrahydro-1,3-oxazin-2-one:NAD+ oxidoreductase | NAD + 4-Hydroxy-5-phenyltetrahydro-1,3-oxazin-2-one <-> H+ + NADH + 5-Phenyl-1,3-oxazinane-2,4-dione | cytosol | 1.1.1.1 | - | -
trans-3-Chloro-2-propene-1-ol:NAD+ oxidoreductase | NAD + trans-3-Chloro-2-propene-1-ol <-> H+ + NADH + 3-Chloroallyl aldehyde | cytosol | 1.1.1.1 | - | -
cis-3-Chloro-2-propene-1-ol:NAD+ oxidoreductase | NAD + cis-3-Chloro-2-propene-1-ol <-> H+ + NADH + cis-3-Chloroallyl aldehyde | cytosol | 1.1.1.1 | - | -

Genes: NZ_CP004372_1_2994603_2996321, NZ_CP004372_1_1499462_1498662